Zeatin biosynthesis in Streptococcus mitis SK616
Subsystem of AGORA2 Streptococcus mitis SK616, a genome-scale metabolic model of Streptococcus mitis SK616, version 2.01. It holds 3 reactions and 3 genes.

1. 2-Isopentenyl-diphosphate:ATP delta2-isopentenyltransferase
   ATP + Dimethylallyl diphosphate + H+ <-> Isopentenyladenosine-5-triphosphate + Diphosphate  (cytosol)
   Genes: WP_000240945.1 or HMPREF1045_RS04920

2. O-Acetyl-L-serine acetate-lyase (adding N6-substituted adenine)
   O-Acetyl-L-serine + trans-Zeatin <-> Acetate + H+ + Lupinate  (cytosol)
   Genes: WP_000864037.1

3. 2-Isopentenyl-diphosphate:ADP delta2-isopentenyltransferase
   ADP + Dimethylallyl diphosphate + H+ <-> Isopnetenyladenosine-5-diphosphate + Diphosphate  (cytosol)
   Genes: HMPREF1045_RS04920 or WP_000240945.1